One subsystem of Pichia pastoris (Schwebus/DTU_Biobuilders_2021), a genome-scale metabolic model of Komagataella pastoris: 52 reactions and 30 genes.

1. L-Methionine permease
   L-Methionine_C5H11NO2S [extracellular] <-> L-Methionine_C5H11NO2S [cytosol]
   Genes: PAS_chr1-1_0221 or PAS_chr2-1_0351 or PAS_chr3_0018 or PAS_chr4_0111 or PAS_chr1-1_0030 or PAS_chr1-1_0203 or PAS_chr1-4_0479

2. Cellobiose permease
   Cellobiose_C12H22O11 [extracellular] -> Cellobiose_C12H22O11 [cytosol]

3. Allantoin permease
   (S)(+)-Allantoin_C4H6N4O3 [extracellular] -> (S)(+)-Allantoin_C4H6N4O3 [cytosol]
   Genes: PAS_chr1-1_0287 or PAS_chr1-1_0354 or PAS_chr3_0022

4. Urea permease
   Urea_CH4N2O [cytosol] <-> Urea_CH4N2O [extracellular]
   Genes: PAS_chr2-1_0055 or PAS_chr3_0024 or PAS_chr3_0282 or PAS_chr4_0439

5. H2O permease
   H2O_H2O [cytosol] <-> H2O_H2O [extracellular]

6. nitrate permease
   Nitrate_HNO3 [extracellular] -> Nitrate_HNO3 [cytosol]

7. NH3 permease
   NH3_NH3 [extracellular] <-> NH3_NH3 [cytosol]

8. O2 permease
   Oxygen_O2 [extracellular] -> Oxygen_O2 [cytosol]

9. Sulfate permease
   Sulfate_H2SO4 [extracellular] -> Sulfate_H2SO4 [cytosol]
   Genes: PAS_chr1-1_0266 or PAS_chr3_0489

10. Thiamin permease
   Thiamin_C12H17N4OS [extracellular] -> Thiamin_C12H17N4OS [cytosol]

11. Biotin permease
   Biotin_C10H16N2O3S [extracellular] -> Biotin_C10H16N2O3S [cytosol]

12. Sulfur permease
   Sulfur_S [extracellular] -> Sulfur_S [cytosol]

13. Oleic acid permease
   (9Z)-Octadecenoic acid_C18H34O2 [extracellular] -> (9Z)-Octadecenoic acid_C18H34O2 [cytosol]

14. Threalose permease
   alpha,alpha-Trehalose_C12H22O11 [extracellular] -> alpha,alpha-Trehalose_C12H22O11 [cytosol]

15. Glycerol permease
   Glycerol_C3H8O3 [extracellular] -> Glycerol_C3H8O3 [cytosol]
   Genes: PAS_chr3_1099 or PAS_chr4_0269

16. sorbitol permease
   D-Sorbitol_C6H14O6 [extracellular] -> D-Sorbitol_C6H14O6 [cytosol]

17. mannitol permease
   Mannitol_C6H14O6 [extracellular] -> Mannitol_C6H14O6 [cytosol]

18. Fe2+ permease
   Fe2+_Fe [extracellular] -> Fe2+_Fe [cytosol]
   Genes: PAS_chr4_0008 or PAS_chr2-2_0009

19. chitin permease
   Chitin_(C8H13NO5)n [extracellular] -> Chitin_(C8H13NO5)n [cytosol]

20. CO2 permease
   CO2_CO2 [cytosol] <-> CO2_CO2 [extracellular]

21. Thianmine permease
   Thiamine_C12H17N4OS [extracellular] -> Thiamine_C12H17N4OS [cytosol]

22. Chitosan permease
   Chitosan_C12H24N2O9(C6H11NO4)n [extracellular] -> Chitosan_C12H24N2O9(C6H11NO4)n [cytosol]

23. Acetate permease
   Acetate_C2H4O2 [extracellular] <-> Acetate_C2H4O2 [cytosol]
   Genes: PAS_chr1-1_0418

24. L-Alanine permease
   L-Alanine_C3H7NO2 [extracellular] <-> L-Alanine_C3H7NO2 [cytosol]
   Genes: PAS_chr2-1_0874 or PAS_chr2-1_0649 or PAS_chr1-1_0030 or PAS_chr1-1_0203 or PAS_chr1-4_0479

25. L-Proline permease
   L-Proline_C5H9NO2 [extracellular] <-> L-Proline_C5H9NO2 [cytosol]
   Genes: PAS_chr2-1_0659 or PAS_chr2-1_0129 or PAS_chr1-1_0030 or PAS_chr1-1_0203 or PAS_chr1-4_0479

26. L-Arginine permease
   L-Arginine_C6H14N4O2 [extracellular] <-> L-Arginine_C6H14N4O2 [cytosol]
   Genes: PAS_chr1-4_0601 or PAS_chr1-1_0030 or PAS_chr1-1_0203 or PAS_chr1-4_0479

27. L-Lysine permease
   L-Lysine_C6H14N2O2 [extracellular] <-> L-Lysine_C6H14N2O2 [cytosol]
   Genes: PAS_chr1-1_0341 or PAS_chr1-1_0030 or PAS_chr1-1_0203 or PAS_chr1-4_0479

28. L-Asparagine permease
   L-Asparagine_C4H8N2O3 [extracellular] <-> L-Asparagine_C4H8N2O3 [cytosol]
   Genes: PAS_chr1-1_0030 or PAS_chr1-1_0203 or PAS_chr1-4_0479

29. L-Aspartate permease
   L-Aspartate_C4H7NO4 [extracellular] <-> L-Aspartate_C4H7NO4 [cytosol]
   Genes: PAS_chr2-1_0874 or PAS_chr2-1_0649 or PAS_chr1-1_0030 or PAS_chr1-1_0203 or PAS_chr1-4_0479

30. L-Cysteine permease
   L-Cysteine_C3H7NO2S [extracellular] <-> L-Cysteine_C3H7NO2S [cytosol]
   Genes: PAS_chr1-1_0030 or PAS_chr1-1_0203 or PAS_chr1-4_0479

31. Ethanol permease
   Ethanol_C2H6O [extracellular] <-> Ethanol_C2H6O [cytosol]

32. L-Glutamine permease
   L-Glutamine_C5H10N2O3 [extracellular] <-> L-Glutamine_C5H10N2O3 [cytosol]
   Genes: PAS_chr1-1_0030 or PAS_chr1-1_0203 or PAS_chr1-4_0479

33. L-Glutamate permease
   L-Glutamate_C5H9NO4 [extracellular] <-> L-Glutamate_C5H9NO4 [cytosol]
   Genes: PAS_chr1-1_0030 or PAS_chr1-1_0203 or PAS_chr1-4_0479

34. Glycine permease
   Glycine_C2H5NO2 [extracellular] <-> Glycine_C2H5NO2 [cytosol]
   Genes: PAS_chr1-1_0030 or PAS_chr1-1_0203 or PAS_chr1-4_0479

35. L-Histidine permease
   L-Histidine_C6H9N3O2 [extracellular] <-> L-Histidine_C6H9N3O2 [cytosol]
   Genes: PAS_chr1-1_0030 or PAS_chr1-1_0203 or PAS_chr1-4_0479

36. L-Isoleucine permease
   L-Isoleucine_C6H13NO2 [extracellular] <-> L-Isoleucine_C6H13NO2 [cytosol]
   Genes: PAS_chr1-1_0030 or PAS_chr1-1_0203 or PAS_chr1-4_0479

37. L-Leucine permease
   L-Leucine_C6H13NO2 [extracellular] <-> L-Leucine_C6H13NO2 [cytosol]
   Genes: PAS_chr1-1_0030 or PAS_chr1-1_0203 or PAS_chr1-4_0479

38. L-Ornithine permease
   L-Ornithine_C5H12N2O2 [extracellular] <-> L-Ornithine_C5H12N2O2 [cytosol]
   Genes: PAS_chr1-1_0030 or PAS_chr1-1_0203 or PAS_chr1-4_0479

39. L-Phenylalanine permease
   L-Phenylalanine_C9H11NO2 [extracellular] <-> L-Phenylalanine_C9H11NO2 [cytosol]
   Genes: PAS_chr1-1_0030 or PAS_chr1-1_0203 or PAS_chr1-4_0479

40. L-Serine permease
   L-Serine_C3H7NO3 [extracellular] <-> L-Serine_C3H7NO3 [cytosol]
   Genes: PAS_chr1-1_0030 or PAS_chr1-1_0203 or PAS_chr1-4_0479

41. L-Threonine permease
   L-Threonine_C4H9NO3 [extracellular] <-> L-Threonine_C4H9NO3 [cytosol]
   Genes: PAS_chr1-1_0030 or PAS_chr1-1_0203 or PAS_chr1-4_0479

42. Methanol permease
   Methanol_CH4O [extracellular] -> Methanol_CH4O [cytosol]

43. L-Tryptophan permease
   L-Tryptophan_C11H12N2O2 [extracellular] <-> L-Tryptophan_C11H12N2O2 [cytosol]
   Genes: PAS_chr1-1_0030 or PAS_chr1-1_0203 or PAS_chr1-4_0479

44. L-Tyrosine permease
   L-Tyrosine_C9H11NO3 [extracellular] <-> L-Tyrosine_C9H11NO3 [cytosol]
   Genes: PAS_chr1-1_0030 or PAS_chr1-1_0203 or PAS_chr1-4_0479

45. L-Valine permease
   L-Valine_C5H11NO2 [extracellular] <-> L-Valine_C5H11NO2 [cytosol]
   Genes: PAS_chr1-1_0030 or PAS_chr1-1_0203 or PAS_chr1-4_0479

46. acp permease
   Acyl-carrier protein_HSR [extracellular] -> Acyl-carrier protein_HSR [cytosol]

47. Formate permease
   Formate [extracellular] -> Formate_CH2O2 [cytosol]

48. Extracellular transport of Arabitol
   D-Arabitol [cytosol] -> D-Arabitol [extracellular]

49. (S)-Lactate permease
   (S)-Lactate_C3H6O3 [extracellular] <-> (S)-Lactate_C3H6O3 [cytosol]
   Genes: PAS_chr3_0440

50. (R)-Lactate permease
   (R)-Lactate_C3H6O3 [extracellular] <-> (R)-Lactate_C3H6O3 [cytosol]
   Genes: PAS_chr3_0440

51. Pyruvate permease
   Pyruvate_C3H4O3 [extracellular] <-> Pyruvate_C3H4O3 [cytosol]
   Genes: PAS_chr3_0440

52. Orthophosphate permease
   Orthophosphate_H3PO4 [extracellular] -> Orthophosphate_H3PO4 [cytosol]
   Genes: PAS_chr4_0337 or PAS_chr2-1_0235

Genes: PAS_chr1-1_0221, PAS_chr2-1_0351, PAS_chr3_0018, PAS_chr4_0111, PAS_chr1-1_0030, PAS_chr1-1_0203, PAS_chr1-4_0479, PAS_chr1-1_0287, PAS_chr1-1_0354, PAS_chr3_0022, PAS_chr2-1_0055, PAS_chr3_0024, PAS_chr3_0282, PAS_chr4_0439, PAS_chr1-1_0266, PAS_chr3_0489, PAS_chr3_1099, PAS_chr4_0269, PAS_chr4_0008, PAS_chr2-2_0009, PAS_chr1-1_0418, PAS_chr2-1_0874, PAS_chr2-1_0649, PAS_chr2-1_0659, PAS_chr2-1_0129, PAS_chr1-4_0601, PAS_chr1-1_0341, PAS_chr3_0440, PAS_chr4_0337, PAS_chr2-1_0235

Subsystem: Transport, plasma membrane